AGORA2 Escherichia coli MS 124 1: Purine synthesis
Organism: Escherichia coli MS 124 1
13 reactions and 14 genes.

- N6-(1,2-Dicarboxyethyl)-AMP <=> AMP + Fumarate in the cytosol. adenylsuccinate lyase (EC 4.3.2.2), encoded by (WP_000423742.1 or HMPREF9347_RS05450) or (WP_000423742.1 or HMPREF9347_RS05450). Rhea 16856; KEGG R01083; MetaNetX MNXR95493.
- (S)-2-[5-Amino-1-(5-phospho-D-ribosyl)imidazole-4-carboxamido]succinate <=> 5-Amino-1-(5-Phospho-D-ribosyl)imidazole-4-carboxamide + Fumarate in the cytosol. adenylosuccinate lyase (EC 4.3.2.2), encoded by (HMPREF9347_RS05450 or WP_000423742.1) or (HMPREF9347_RS05450 or WP_000423742.1). MetaNetX MNXR95494.
- 10-Formyltetrahydrofolate + 5-Amino-1-(5-Phospho-D-ribosyl)imidazole-4-carboxamide <=> 5-Formamido-1-(5-phospho-D-ribosyl)imidazole-4-carboxamide + 5,6,7,8-Tetrahydrofolate in the cytosol. Phosphoribosylaminoimidazolecarboxamide Formyltransferase (EC 2.1.2.3), encoded by 679205.4.710_12.peg. Rhea 22195; KEGG R04560; MetaNetX MNXR95639.
- H2O + IMP <=> 5-Formamido-1-(5-phospho-D-ribosyl)imidazole-4-carboxamide in the cytosol. IMP Cyclohydrolase (EC 2.1.2.3, 3.5.4.10), encoded by 679205.4.710_12.peg. Rhea 18448; KEGG R01127; MetaNetX MNXR100783.
- L-glutamine + H2O + 5-Phospho-alpha-D-ribose 1-diphosphate => L-glutamate + Diphosphate + 5-Phospho-beta-D-ribosylamine in the cytosol. Glutamine Phosphoribosyldiphosphate Amidotransferase (EC 2.4.2.14), encoded by 679205.4.1749.peg. Rhea 14908; KEGG R01072; MetaNetX MNXR100287.
- ATP + Glycine + 5-Phospho-beta-D-ribosylamine => ADP + N1-(5-Phospho-D-ribosyl)glycinamide + H+ + phosphate in the cytosol. phosphoribosylglycinamide synthetase (EC 6.3.4.13), encoded by 679205.4.711.peg. MetaNetX MNXR69784.
- 10-Formyltetrahydrofolate + N1-(5-Phospho-D-ribosyl)glycinamide => N2-Formyl-N1-(5-phospho-D-ribosyl)glycinamide + H+ + 5,6,7,8-Tetrahydrofolate in the cytosol. phosphoribosylglycinamide formyltransferase, irreversible (EC 2.1.2.2), encoded by 679205.4.1376_3.peg or 679205.4.2908_4.peg. MetaNetX MNXR2551.
- ATP + N2-Formyl-N1-(5-phospho-D-ribosyl)glycinamide + L-glutamine + H2O => ADP + 2-(Formamido)-N1-(5-phospho-D-ribosyl)acetamidine + L-glutamate + H+ + phosphate in the cytosol. Phosphoribosylformylglycinamidine Synthase (EC 6.3.5.3), encoded by 679205.4.1446_5_6.peg or 679205.4.1446_5_6.peg. MetaNetX MNXR103165.
- ATP + 2-(Formamido)-N1-(5-phospho-D-ribosyl)acetamidine => ADP + 5-amino-1-(5-phospho-D-ribosyl)imidazole + 2 H+ + phosphate in the cytosol. phosphoribosylaminoimidazole synthase (EC 6.3.3.1), encoded by 679205.4.1375_8.peg. MetaNetX MNXR103157.
- 5-amino-1-(5-phospho-D-ribosyl)imidazole + ATP + Bicarbonate => 5-amino-1-(5-phospho-D-ribosyl)imidazole-4-carboxylate + ADP + H+ + phosphate in the cytosol. Phosphoribosylaminoimidazole carboxylase (EC 4.1.1.21), encoded by 679205.4.231_9.peg. MetaNetX MNXR79878.
- 5-amino-1-(5-phospho-D-ribosyl)imidazole-4-carboxylate + L-aspartate + ATP => (S)-2-[5-Amino-1-(5-phospho-D-ribosyl)imidazole-4-carboxamido]succinate + ADP + H+ + phosphate in the cytosol. phosphoribosylaminoimidazolesuccinocarboxamide synthase (EC 6.3.2.6), encoded by 679205.4.1345_10.peg. MetaNetX MNXR103158.
- ATP + Formate + N1-(5-Phospho-D-ribosyl)glycinamide => ADP + N2-Formyl-N1-(5-phospho-D-ribosyl)glycinamide + H+ + phosphate in the cytosol. GAR transformylase-T (EC 2.1.2.-), encoded by HMPREF9347_RS12470 or WP_000173475.1. MetaNetX MNXR2552.
- ATP + Inosine => ADP + H+ + IMP in the cytosol. Insosine Kinase (EC 2.7.1.73), encoded by HMPREF9347_RS24405. Rhea 21143; KEGG R01131; MetaNetX MNXR100845.